A KEGG organism pathway
Organism: Physeter macrocephalus (sperm whale) (Eukaryotes > Animals > Mammals > Artiodactyla) (part 3 of 15)
Genes are placed on KEGG's reference pathway by orthology. The organism may not use every step.

Reaction sequence 16
(9) D-Xylulose <=> D-Xylulose 5-phosphate. ATP + D-Xylulose <=> ADP + D-Xylulose 5-phosphate (R01639, EC 2.7.1.17). Catalysed by xylulokinase: XYLB (102991217).

Reaction sequence 17 (genes listed for only part of it)
(1) Heparan sulfate <=> (GlcA)2 (GlcN)1 (GlcNAc)1 (LIdoA)1 (S)4. Heparan sulfate + H2O <=> Heparan sulfate + G13034 (R07811, EC 3.2.1.166, 3.2.1.-). Catalysed by heparanase: HPSE (102985869); heparanase 2: HPSE2 (102996398).
(2) (GlcA)2 (GlcN)1 (GlcNAc)1 (LIdoA)1 (S)4 <=> (GlcA)2 (GlcN)1 (GlcNAc)1 (LIdoA)1 (S)3. G13034 + H2O <=> G13035 + Sulfate (R07812, EC 3.1.6.13). Catalysed by iduronate 2-sulfatase: 102983735.
(3) (GlcA)2 (GlcN)1 (GlcNAc)1 (LIdoA)1 (S)3 <=> (GlcA)2 (GlcN)1 (GlcNAc)1 (S)3. G13035 + H2O <=> G13036 + L-Iduronic acid (R07813, EC 3.2.1.76). Catalysed by L-iduronidase: IDUA (102983927).
(4) (GlcA)2 (GlcN)1 (GlcNAc)1 (S)3 <=> (GlcA)2 (GlcN)1 (GlcNAc)1 (S)2. G13036 + H2O <=> G13037 + Sulfate (R07814, EC 3.10.1.1). Catalysed by N-sulfoglucosamine sulfohydrolase: SGSH (102979953).
(5) (GlcA)2 (GlcN)1 (GlcNAc)1 (S)2 <=> (GlcA)2 (GlcNAc)2 (S)2. Acetyl-CoA + G13037 <=> CoA + G13038 (R07815, EC 2.3.1.78). Catalysed by heparan-alpha-glucosaminide N-acetyltransferase: HGSNAT (102976976).
(6) (GlcA)2 (GlcNAc)2 (S)2 <=> (GlcA)2 (GlcNAc)1 (S)2. G13038 + H2O <=> G13039 + N-Acetyl-D-glucosamine (R07816, EC 3.2.1.50). Catalysed by alpha-N-acetylglucosaminidase: NAGLU (102975403).
(7) (GlcA)2 (GlcNAc)1 (S)2 <=> (GlcA)2 (GlcNAc)1 (S)1. Reaction R07817. No gene is listed for this step.
(8) (GlcA)2 (GlcNAc)1 (S)1 <=> (GlcA)1 (GlcNAc)1 (S)1. G13040 + H2O <=> G09660 + D-Glucuronate (R07818, EC 3.2.1.31). Catalysed by beta-glucuronidase: GUSB.
(9) (GlcA)1 (GlcNAc)1 (S)1 <=> (GlcA)1 (GlcNAc)1. G09660 + H2O <=> G02632 + Sulfate (R07819, EC 3.1.6.14). Catalysed by N-acetylglucosamine-6-sulfatase: GNS (102978507).

Reaction sequence 18
(1) (6Z,9Z,12Z,15Z,18Z,21Z)-Tetracosahexaenoyl-CoA => (2E,6Z,9Z,12Z,15Z,18Z,21Z)-Tetracosaheptaenoyl-CoA. (6Z,9Z,12Z,15Z,18Z,21Z)-Tetracosahexaenoyl-CoA + Oxygen <=> (2E,6Z,9Z,12Z,15Z,18Z,21Z)-Tetracosaheptaenoyl-CoA + Hydrogen peroxide (R07934, EC 1.3.3.6). Catalysed by acyl-CoA oxidase: ACOX3, ACOX1.
(2) (2E,6Z,9Z,12Z,15Z,18Z,21Z)-Tetracosaheptaenoyl-CoA => (3R,6Z,9Z,12Z,15Z,18Z,21Z)-3-Hydroxytetracosahexaenoyl-CoA. (3R,6Z,9Z,12Z,15Z,18Z,21Z)-3-Hydroxytetracosahexaenoyl-CoA <=> (2E,6Z,9Z,12Z,15Z,18Z,21Z)-Tetracosaheptaenoyl-CoA + H2O (R07935, EC 4.2.1.119). Catalysed by (3R)-3-hydroxyacyl-CoA dehydrogenase / 3a,7a,12a-trihydroxy-5b-cholest-24-enoyl-CoA hydratase / enoyl-CoA hydratase 2: HSD17B4 (102996127).
(3) (3R,6Z,9Z,12Z,15Z,18Z,21Z)-3-Hydroxytetracosahexaenoyl-CoA => (6Z,9Z,12Z,15Z,18Z,21Z)-3-Oxotetracosahexaenoyl-CoA. (3R,6Z,9Z,12Z,15Z,18Z,21Z)-3-Hydroxytetracosahexaenoyl-CoA + NAD+ <=> (6Z,9Z,12Z,15Z,18Z,21Z)-3-Oxotetracosahexaenoyl-CoA + NADH + H+ (R07936, EC 1.1.1.-). Catalysed by (3R)-3-hydroxyacyl-CoA dehydrogenase / 3a,7a,12a-trihydroxy-5b-cholest-24-enoyl-CoA hydratase / enoyl-CoA hydratase 2: HSD17B4.
(4) (6Z,9Z,12Z,15Z,18Z,21Z)-3-Oxotetracosahexaenoyl-CoA => (4Z,7Z,10Z,13Z,16Z,19Z)-Docosahexaenoyl-CoA. (4Z,7Z,10Z,13Z,16Z,19Z)-Docosahexaenoyl-CoA + Acetyl-CoA <=> CoA + (6Z,9Z,12Z,15Z,18Z,21Z)-3-Oxotetracosahexaenoyl-CoA (R07937, EC 2.3.1.16, 2.3.1.176). Catalysed by acetyl-CoA acyltransferase 1: ACAA1; sterol carrier protein 2: SCP2 (102988699).
(5) New starting compound: (6Z,9Z,12Z,15Z,18Z)-Tetracosapentaenoyl-CoA => (2E,6Z,9Z,12Z,15Z,18Z)-Tetracosahexaenoyl-CoA. (6Z,9Z,12Z,15Z,18Z)-Tetracosapentaenoyl-CoA + Oxygen <=> (2E,6Z,9Z,12Z,15Z,18Z)-Tetracosahexaenoyl-CoA + Hydrogen peroxide (R07950, EC 1.3.3.6). Catalysed by acyl-CoA oxidase: ACOX3, ACOX1.
(6) (2E,6Z,9Z,12Z,15Z,18Z)-Tetracosahexaenoyl-CoA => (3R,6Z,9Z,12Z,15Z,18Z)-3-Hydroxytetracosapentaenoyl-CoA. (3R,6Z,9Z,12Z,15Z,18Z)-3-Hydroxytetracosapentaenoyl-CoA <=> (2E,6Z,9Z,12Z,15Z,18Z)-Tetracosahexaenoyl-CoA + H2O (R07951, EC 4.2.1.119). Catalysed by (3R)-3-hydroxyacyl-CoA dehydrogenase / 3a,7a,12a-trihydroxy-5b-cholest-24-enoyl-CoA hydratase / enoyl-CoA hydratase 2: HSD17B4.
(7) (3R,6Z,9Z,12Z,15Z,18Z)-3-Hydroxytetracosapentaenoyl-CoA => (6Z,9Z,12Z,15Z,18Z)-3-Oxotetracosapentaenoyl-CoA. (3R,6Z,9Z,12Z,15Z,18Z)-3-Hydroxytetracosapentaenoyl-CoA + NAD+ <=> (6Z,9Z,12Z,15Z,18Z)-3-Oxotetracosapentaenoyl-CoA + NADH + H+ (R07952, EC 1.1.1.-). Catalysed by (3R)-3-hydroxyacyl-CoA dehydrogenase / 3a,7a,12a-trihydroxy-5b-cholest-24-enoyl-CoA hydratase / enoyl-CoA hydratase 2: HSD17B4.
(8) (6Z,9Z,12Z,15Z,18Z)-3-Oxotetracosapentaenoyl-CoA => (4Z,7Z,10Z,13Z,16Z)-Docosapentaenoyl-CoA. (4Z,7Z,10Z,13Z,16Z)-Docosapentaenoyl-CoA + Acetyl-CoA <=> CoA + (6Z,9Z,12Z,15Z,18Z)-3-Oxotetracosapentaenoyl-CoA (R07953, EC 2.3.1.16, 2.3.1.176). Catalysed by acetyl-CoA acyltransferase 1: ACAA1; sterol carrier protein 2: SCP2.

Reaction sequence 19
(1) Glycine <=> 5-Aminolevulinate. Succinyl-CoA + Glycine <=> 5-Aminolevulinate + CoA + CO2 (R00830, EC 2.3.1.37). Catalysed by 5-aminolevulinate synthase: ALAS1 (102980727), ALAS2 (102982094).
(2) 5-Aminolevulinate <=> Porphobilinogen. 2 5-Aminolevulinate <=> Porphobilinogen + 2 H2O (R00036, EC 4.2.1.24). Catalysed by porphobilinogen synthase: ALAD (102977907).
(3) Porphobilinogen <=> Hydroxymethylbilane. 4 Porphobilinogen + H2O <=> Hydroxymethylbilane + 4 Ammonia (R00084, EC 2.5.1.61). Catalysed by hydroxymethylbilane synthase: 102979611, HMBS (102991359).
(4) Hydroxymethylbilane <=> Uroporphyrinogen III. Hydroxymethylbilane <=> Uroporphyrinogen III + H2O (R03165, EC 4.2.1.75). Catalysed by uroporphyrinogen-III synthase: 102976236, UROS (102991893).
(5) Uroporphyrinogen III <=> Coproporphyrinogen III. Uroporphyrinogen III <=> Coproporphyrinogen III + 4 CO2 (R03197, EC 4.1.1.37). Catalysed by uroporphyrinogen decarboxylase: UROD (102991936).
(6) Coproporphyrinogen III <=> Protoporphyrinogen IX. Coproporphyrinogen III + Oxygen <=> Protoporphyrinogen IX + 2 CO2 + 2 H2O (R03220, EC 1.3.3.3). Catalysed by coproporphyrinogen III oxidase: CPOX (102980673).
(7) Protoporphyrinogen IX <=> Protoporphyrin. Protoporphyrinogen IX + 3 Oxygen <=> Protoporphyrin + 3 Hydrogen peroxide (R03222, EC 1.3.3.4). Catalysed by protoporphyrinogen/coproporphyrinogen III oxidase: PPOX (102990745).
(8) Protoporphyrin <=> Heme. Protoporphyrin + Fe2+ <=> Heme + 2 H+ (R00310, EC 4.98.1.1). Catalysed by protoporphyrin/coproporphyrin ferrochelatase: FECH (102985947).

Reaction sequence 20
(1) (25S)-3alpha,7alpha,12alpha-Trihydroxy-5beta-cholestan-26-oyl-CoA <=> (24E)-3alpha,7alpha,12alpha-Trihydroxy-5beta-cholest-24-enoyl-CoA. (25S)-3alpha,7alpha,12alpha-Trihydroxy-5beta-cholestan-26-oyl-CoA + Acceptor <=> (24E)-3alpha,7alpha,12alpha-Trihydroxy-5beta-cholest-24-enoyl-CoA + Reduced acceptor (R08735, EC 1.17.99.3). Catalysed by 3alpha,7alpha,12alpha-trihydroxy-5beta-cholestanoyl-CoA 24-hydroxylase: ACOX2 (102973306).
(2) (24E)-3alpha,7alpha,12alpha-Trihydroxy-5beta-cholest-24-enoyl-CoA <=> (24R,25R)-3alpha,7alpha,12alpha,24-Tetrahydroxy-5beta-cholestanoyl-CoA. (24R,25R)-3alpha,7alpha,12alpha,24-Tetrahydroxy-5beta-cholestanoyl-CoA <=> (24E)-3alpha,7alpha,12alpha-Trihydroxy-5beta-cholest-24-enoyl-CoA + H2O (R04813, EC 4.2.1.107). Catalysed by (3R)-3-hydroxyacyl-CoA dehydrogenase / 3a,7a,12a-trihydroxy-5b-cholest-24-enoyl-CoA hydratase / enoyl-CoA hydratase 2: HSD17B4.
(3) (24R,25R)-3alpha,7alpha,12alpha,24-Tetrahydroxy-5beta-cholestanoyl-CoA <=> 3alpha,7alpha,12alpha-Trihydroxy-5beta-24-oxocholestanoyl-CoA. (24R,25R)-3alpha,7alpha,12alpha,24-Tetrahydroxy-5beta-cholestanoyl-CoA + NAD+ <=> 3alpha,7alpha,12alpha-Trihydroxy-5beta-24-oxocholestanoyl-CoA + NADH + H+ (R04812, EC 1.1.1.-). Catalysed by (3R)-3-hydroxyacyl-CoA dehydrogenase / 3a,7a,12a-trihydroxy-5b-cholest-24-enoyl-CoA hydratase / enoyl-CoA hydratase 2: HSD17B4.
(4) 3alpha,7alpha,12alpha-Trihydroxy-5beta-24-oxocholestanoyl-CoA <=> Choloyl-CoA. Propanoyl-CoA + Choloyl-CoA <=> CoA + 3alpha,7alpha,12alpha-Trihydroxy-5beta-24-oxocholestanoyl-CoA (R03719, EC 2.3.1.176). Catalysed by sterol carrier protein 2: SCP2.
(5) New starting compound: (25S)-3alpha,7alpha-Dihydroxy-5beta-cholestanoyl-CoA <=> (24E)-3alpha,7alpha-Dihydroxy-5beta-cholest-24-enoyl-CoA. (25S)-3alpha,7alpha-Dihydroxy-5beta-cholestanoyl-CoA + Acceptor <=> (24E)-3alpha,7alpha-Dihydroxy-5beta-cholest-24-enoyl-CoA + Reduced acceptor (R08740, EC 1.17.99.3). Catalysed by 3alpha,7alpha,12alpha-trihydroxy-5beta-cholestanoyl-CoA 24-hydroxylase: ACOX2.
(6) (24E)-3alpha,7alpha-Dihydroxy-5beta-cholest-24-enoyl-CoA <=> (24R,25R)-3alpha,7alpha,24-Trihydroxy-5beta-cholestanoyl-CoA. (24E)-3alpha,7alpha-Dihydroxy-5beta-cholest-24-enoyl-CoA + H2O <=> (24R,25R)-3alpha,7alpha,24-Trihydroxy-5beta-cholestanoyl-CoA (R04809, EC 4.2.1.107). Catalysed by (3R)-3-hydroxyacyl-CoA dehydrogenase / 3a,7a,12a-trihydroxy-5b-cholest-24-enoyl-CoA hydratase / enoyl-CoA hydratase 2: HSD17B4.
(7) (24R,25R)-3alpha,7alpha,24-Trihydroxy-5beta-cholestanoyl-CoA <=> 3alpha,7alpha-Dihydroxy-5beta-24-oxocholestanoyl-CoA. (24R,25R)-3alpha,7alpha,24-Trihydroxy-5beta-cholestanoyl-CoA + NAD+ <=> 3alpha,7alpha-Dihydroxy-5beta-24-oxocholestanoyl-CoA + NADH + H+ (R04810, EC 1.1.1.-). Catalysed by (3R)-3-hydroxyacyl-CoA dehydrogenase / 3a,7a,12a-trihydroxy-5b-cholest-24-enoyl-CoA hydratase / enoyl-CoA hydratase 2: HSD17B4.
(8) 3alpha,7alpha-Dihydroxy-5beta-24-oxocholestanoyl-CoA <=> Chenodeoxycholoyl-CoA. Propanoyl-CoA + Chenodeoxycholoyl-CoA <=> CoA + 3alpha,7alpha-Dihydroxy-5beta-24-oxocholestanoyl-CoA (R04811, EC 2.3.1.176). Catalysed by sterol carrier protein 2: SCP2.

Reaction sequence 21
(1) L-Tryptophan <=> L-Formylkynurenine. L-Tryptophan + Oxygen <=> L-Formylkynurenine (R00678, EC 1.13.11.11, 1.13.11.52). Catalysed by tryptophan 2,3-dioxygenase: TDO2 (102994920); indoleamine 2,3-dioxygenase: IDO1 (102990011), IDO2 (102990290).
(2) L-Formylkynurenine <=> L-Kynurenine. L-Formylkynurenine + H2O <=> Formate + L-Kynurenine (R01959, EC 3.5.1.9). Catalysed by arylformamidase: AFMID (102976260).
(3) L-Kynurenine <=> 3-Hydroxy-L-kynurenine. L-Kynurenine + Oxygen + NADPH + H+ <=> 3-Hydroxy-L-kynurenine + NADP+ + H2O (R01960, EC 1.14.13.9). Catalysed by kynurenine 3-monooxygenase: KMO (102987819).
(4) 3-Hydroxy-L-kynurenine <=> 3-Hydroxyanthranilate. 3-Hydroxy-L-kynurenine + H2O <=> 3-Hydroxyanthranilate + L-Alanine (R02668, EC 3.7.1.3). Catalysed by kynureninase: KYNU (102994396).
(5) 3-Hydroxyanthranilate <=> 2-Amino-3-carboxymuconate semialdehyde. 3-Hydroxyanthranilate + Oxygen <=> 2-Amino-3-carboxymuconate semialdehyde (R02665, EC 1.13.11.6). Catalysed by 3-hydroxyanthranilate 3,4-dioxygenase: HAAO (102975198).
(6) 2-Amino-3-carboxymuconate semialdehyde <=> Quinolinate. Quinolinate + H2O <=> 2-Amino-3-carboxymuconate semialdehyde (R04293). Non-enzymatic.
(7) Quinolinate <=> Nicotinate D-ribonucleotide. Nicotinate D-ribonucleotide + Diphosphate + CO2 <=> Quinolinate + 5-Phospho-alpha-D-ribose 1-diphosphate (R03348, EC 2.4.2.19). Catalysed by nicotinate-nucleotide pyrophosphorylase (carboxylating): QPRT (102990443).
(8) Nicotinate D-ribonucleotide <=> Deamino-NAD+. ATP + Nicotinate D-ribonucleotide <=> Diphosphate + Deamino-NAD+ (R03005, EC 2.7.7.1, 2.7.7.18). Catalysed by nicotinamide mononucleotide adenylyltransferase: NMNAT1 (102982426), NMNAT3 (102985499), NMNAT2 (102987595).
(9) Deamino-NAD+ <=> NAD+. ATP + Deamino-NAD+ + L-Glutamine + H2O <=> AMP + Diphosphate + NAD+ + L-Glutamate (R00257, EC 6.3.5.1). Catalysed by NAD+ synthase (glutamine-hydrolysing): NADSYN1 (102989663).

Reaction sequence 22
(1) Pregnenolone <=> 17alpha-Hydroxypregnenolone. Pregnenolone + [Reduced NADPH---hemoprotein reductase] + Oxygen <=> 17alpha-Hydroxypregnenolone + [Oxidized NADPH---hemoprotein reductase] + H2O (R03783, EC 1.14.14.19). Catalysed by steroid 17alpha-monooxygenase / 17alpha-hydroxyprogesterone deacetylase: CYP17A1 (102989171).
(2) 17alpha-Hydroxypregnenolone <=> 17alpha-Hydroxyprogesterone. 17alpha-Hydroxypregnenolone + NAD+ <=> 17alpha-Hydroxyprogesterone + NADH + H+ (R03327, EC 1.1.1.145, 5.3.3.1). Catalysed by 3beta-hydroxy-Delta5-steroid dehydrogenase / steroid Delta-isomerase: 102987751.
(3) 17alpha-Hydroxyprogesterone <=> 5alpha-Pregnan-17alpha-ol-3,20-dione. 5alpha-Pregnan-17alpha-ol-3,20-dione + NADP+ <=> 17alpha-Hydroxyprogesterone + NADPH + H+ (R13215, EC 1.3.1.22). Catalysed by 3-oxo-5-alpha-steroid 4-dehydrogenase 1: SRD5A1 (102979400).
(4) 5alpha-Pregnan-17alpha-ol-3,20-dione <=> 5alpha-Pregnane-3alpha,17alpha-diol-20-one. 5alpha-Pregnan-17alpha-ol-3,20-dione + NADH + H+ <=> 5alpha-Pregnane-3alpha,17alpha-diol-20-one + NAD+ (R13216, EC 1.1.1.239). Catalysed by 17beta-estradiol 17-dehydrogenase / all-trans-retinol dehydrogenase (NAD+) / 3alpha(17beta)-hydroxysteroid dehydrogenase (NAD+): 102988625.
(5) 5alpha-Pregnane-3alpha,17alpha-diol-20-one <=> Androsterone. 5alpha-Pregnane-3alpha,17alpha-diol-20-one + [Reduced NADPH---hemoprotein reductase] + Oxygen <=> Androsterone + Acetate + [Oxidized NADPH---hemoprotein reductase] + H2O (R13218, EC 1.14.14.32). Catalysed by steroid 17alpha-monooxygenase / 17alpha-hydroxyprogesterone deacetylase: CYP17A1.
(6) Androsterone <=> Androstan-3alpha,17beta-diol. Androstan-3alpha,17beta-diol + NAD+ <=> Androsterone + NADH + H+ (R13039, EC 1.1.1.51). Catalysed by aldo-keto reductase family 1 member C3: 102978533. Alternatively: Androsterone + NADPH + H+ <=> Androstan-3alpha,17beta-diol + NADP+ (R13219, EC 1.1.1.51, 1.1.1.64). Catalysed by aldo-keto reductase family 1 member C3: 102978533; testosterone 17beta-dehydrogenase (NADP+): HSD17B3 (102990342).
(7) Androstan-3alpha,17beta-diol <=> Dihydrotestosterone. Androstan-3alpha,17beta-diol + NAD+ <=> Dihydrotestosterone + NADH + H+ (R04330, EC 1.1.1.239, 1.1.1.-). Catalysed by 17beta-estradiol 17-dehydrogenase / all-trans-retinol dehydrogenase (NAD+) / 3alpha(17beta)-hydroxysteroid dehydrogenase (NAD+): 102988625; 11-cis-retinol dehydrogenase / 3alpha-hydroxysteroid dehydrogenase: RDH5 (102981003); retinol dehydrogenase / 3alpha-hydroxysteroid dehydrogenase: DHRS9 (102974881).

Reaction sequence 23 (genes listed for only part of it)
(1) 4-Hydroxybenzoate + all-trans-Polyprenyl diphosphate <=> 4-Hydroxy-3-polyprenylbenzoate. all-trans-Polyprenyl diphosphate + 4-Hydroxybenzoate <=> 4-Hydroxy-3-polyprenylbenzoate + Diphosphate (R05000, EC 2.5.1.39). Catalysed by 4-hydroxybenzoate polyprenyltransferase: 102975693, COQ2 (102989894).
(2) 4-Hydroxy-3-polyprenylbenzoate <=> 3,4-Dihydroxy-5-polyprenylbenzoate. 4-Hydroxy-3-polyprenylbenzoate + 2 Reduced [2Fe-2S] ferredoxin + Oxygen + 2 H+ <=> 3,4-Dihydroxy-5-polyprenylbenzoate + 2 Oxidized [2Fe-2S] ferredoxin + H2O (R08770, EC 1.14.15.45). Catalysed by 4-hydroxy-3-polyprenylbenzoate 5-hydroxylase / 2-methoxy-6-polyprenylphenol 4-hydroxylase: COQ6 (102992518).
(3) 3,4-Dihydroxy-5-polyprenylbenzoate <=> 3-Methoxy-4-hydroxy-5-polyprenylbenzoate. 3,4-Dihydroxy-5-polyprenylbenzoate + S-Adenosyl-L-methionine <=> 3-Methoxy-4-hydroxy-5-polyprenylbenzoate + S-Adenosyl-L-homocysteine (R08771, EC 2.1.1.114). Catalysed by polyprenyldihydroxybenzoate methyltransferase / 3-demethylubiquinol 3-O-methyltransferase: COQ3 (102980697).
(4) 3-Methoxy-4-hydroxy-5-polyprenylbenzoate <=> 2-Polyprenyl-6-methoxyphenol. 3-Methoxy-4-hydroxy-5-polyprenylbenzoate <=> 2-Polyprenyl-6-methoxyphenol + CO2 (R08772, EC 4.1.1.130). Catalysed by 4-hydroxy-3-methoxy-5-polyprenylbenzoate decarboxylase: COQ4 (102984250).
(5) 2-Polyprenyl-6-methoxyphenol <=> 2-Methoxy-6-all-trans-polyprenyl-1,4-benzoquinol. 2-Polyprenyl-6-methoxyphenol + 2 Reduced [2Fe-2S] ferredoxin + Oxygen + 2 H+ <=> 2-Methoxy-6-all-trans-polyprenyl-1,4-benzoquinol + 2 Oxidized [2Fe-2S] ferredoxin + H2O (R13426, EC 1.14.15.46). Catalysed by 4-hydroxy-3-polyprenylbenzoate 5-hydroxylase / 2-methoxy-6-polyprenylphenol 4-hydroxylase: COQ6.
(6) 2-Methoxy-6-all-trans-polyprenyl-1,4-benzoquinol <=> 5-Methoxy-2-methyl-3-(all-trans-polyprenyl)benzene-1,4-diol. S-Adenosyl-L-methionine + 2-Methoxy-6-all-trans-polyprenyl-1,4-benzoquinol <=> S-Adenosyl-L-homocysteine + 5-Methoxy-2-methyl-3-(all-trans-polyprenyl)benzene-1,4-diol (R09737, EC 2.1.1.201). Catalysed by 2-methoxy-6-polyprenyl-1,4-benzoquinol methylase: COQ5 (102995921).
(7) 5-Methoxy-2-methyl-3-(all-trans-polyprenyl)benzene-1,4-diol => 2-Polyprenyl-3-methyl-6-methoxy-1,4-benzoquinone. Reaction R13456. No gene is listed for this step.
(8) 2-Polyprenyl-3-methyl-6-methoxy-1,4-benzoquinone <=> 2-Polyprenyl-3-methyl-5-hydroxy-6-methoxy-1,4-benzoquinone. 2-Polyprenyl-3-methyl-6-methoxy-1,4-benzoquinone + NADH + Oxygen <=> 2-Polyprenyl-3-methyl-5-hydroxy-6-methoxy-1,4-benzoquinone + NAD+ + H2O (R13408, EC 1.14.13.253). Catalysed by 3-demethoxyubiquinone 3-hydroxylase (NADH): COQ7 (102994297).
(9) 2-Polyprenyl-3-methyl-5-hydroxy-6-methoxy-1,4-benzoquinone <=> Ubiquinone. 2-Polyprenyl-3-methyl-5-hydroxy-6-methoxy-1,4-benzoquinone + S-Adenosyl-L-methionine <=> Ubiquinone + S-Adenosyl-L-homocysteine (R08781, EC 2.1.1.64). Catalysed by polyprenyldihydroxybenzoate methyltransferase / 3-demethylubiquinol 3-O-methyltransferase: COQ3.

Reaction sequence 24
(1) D-Glucose 1-phosphate <=> UDP-glucose. UTP + D-Glucose 1-phosphate <=> Diphosphate + UDP-glucose (R00289, EC 2.7.7.9). Catalysed by UTP--glucose-1-phosphate uridylyltransferase: UGP2 (102994064).
(2) UDP-glucose <=> UDP-glucuronate. Reaction R00286 (UGDH), as in step 1 of reaction sequence 16.
(3) UDP-glucuronate <=> beta-D-Glucuronoside. Reaction R01383 (102983168, 102988955, UGT1A1), as in step 2 of reaction sequence 16.
(4) beta-D-Glucuronoside <=> D-Glucuronate. Reaction R01478 (GUSB, KL), as in step 3 of reaction sequence 16.
(5) D-Glucuronate <=> L-Gulonate. Reaction R01481 (102977687, AKR1A1), as in step 4 of reaction sequence 16.
(6) L-Gulonate <=> L-Gulono-1,4-lactone. L-Gulono-1,4-lactone + H2O <=> L-Gulonate (R02933, EC 3.1.1.17). Catalysed by gluconolactonase: RGN (102993559).
(7) L-Gulono-1,4-lactone => Ascorbate. L-Gulono-1,4-lactone + Oxygen <=> L-xylo-Hexulonolactone + Hydrogen peroxide (R03184, EC 1.1.3.8). Catalysed by L-gulonolactone oxidase: 102976415. Then: Ascorbate <=> L-xylo-Hexulonolactone (R00647). Non-enzymatic. Alternatively: L-Gulono-1,4-lactone + Oxygen <=> Ascorbate + Hydrogen peroxide (R10053, EC 1.1.3.8). Catalysed by L-gulonolactone oxidase: 102976415.

Reaction sequence 25
(1) L-Tryptophan <=> L-Formylkynurenine. Reaction R00678 (TDO2, IDO1, IDO2), as in step 1 of reaction sequence 21.
(2) L-Formylkynurenine <=> L-Kynurenine. Reaction R01959 (AFMID), as in step 2 of reaction sequence 21.
(3) L-Kynurenine <=> 3-Hydroxy-L-kynurenine. Reaction R01960 (KMO), as in step 3 of reaction sequence 21.
(4) 3-Hydroxy-L-kynurenine <=> 3-Hydroxyanthranilate. Reaction R02668 (KYNU), as in step 4 of reaction sequence 21.
(5) 3-Hydroxyanthranilate <=> 2-Amino-3-carboxymuconate semialdehyde. Reaction R02665 (HAAO), as in step 5 of reaction sequence 21.
(6) 2-Amino-3-carboxymuconate semialdehyde <=> 2-Aminomuconate semialdehyde. 2-Amino-3-carboxymuconate semialdehyde <=> 2-Aminomuconate semialdehyde + CO2 (R04323, EC 4.1.1.45). Catalysed by aminocarboxymuconate-semialdehyde decarboxylase: ACMSD (102996484).
(7) 2-Aminomuconate semialdehyde <=> 2-Aminomuconate. 2-Aminomuconate semialdehyde + NAD+ + H2O <=> 2-Aminomuconate + H+ + NADH (R03889, EC 1.2.1.32). Catalysed by aminomuconate-semialdehyde dehydrogenase: ALDH8A1 (102996537).

Reaction sequence 26
(1) Acetyl-CoA <=> Acetoacetyl-CoA. Reaction R00238 (ACAT1, ACAT2, ACAA2, HADHB, ACAA1), as in step 28 of reaction sequence 2.
(2) Acetoacetyl-CoA + Acetyl-CoA <=> (S)-3-Hydroxy-3-methylglutaryl-CoA. (S)-3-Hydroxy-3-methylglutaryl-CoA + CoA <=> Acetyl-CoA + H2O + Acetoacetyl-CoA (R01978, EC 2.3.3.10). Catalysed by hydroxymethylglutaryl-CoA synthase: HMGCS1 (102980302), HMGCS2 (102989888).
(3) (S)-3-Hydroxy-3-methylglutaryl-CoA <=> (R)-Mevalonate. (R)-Mevalonate + CoA + 2 NADP+ <=> (S)-3-Hydroxy-3-methylglutaryl-CoA + 2 NADPH + 2 H+ (R02082, EC 1.1.1.34). Catalysed by hydroxymethylglutaryl-CoA reductase (NADPH): HMGCR (102983040).
(4) (R)-Mevalonate <=> (R)-5-Phosphomevalonate. ATP + (R)-Mevalonate <=> ADP + (R)-5-Phosphomevalonate (R02245, EC 2.7.1.36). Catalysed by mevalonate kinase: 102975327, MVK (102997048).
(5) (R)-5-Phosphomevalonate <=> (R)-5-Diphosphomevalonate. ATP + (R)-5-Phosphomevalonate <=> ADP + (R)-5-Diphosphomevalonate (R03245, EC 2.7.4.2). Catalysed by phosphomevalonate kinase: PMVK (102993494).
(6) (R)-5-Diphosphomevalonate <=> Isopentenyl diphosphate. ATP + (R)-5-Diphosphomevalonate <=> ADP + Orthophosphate + Isopentenyl diphosphate + CO2 (R01121, EC 4.1.1.33). Catalysed by diphosphomevalonate decarboxylase: MVD (102996924).
(7) Isopentenyl diphosphate <=> Dimethylallyl diphosphate (R01123, EC 5.3.3.2). Catalysed by isopentenyl-diphosphate Delta-isomerase: IDI1 (102977299).

Reaction sequence 27
(1) Cholesterol <=> 20alpha-Hydroxycholesterol. Cholesterol + Oxygen + 2 H+ + 2 Reduced adrenal ferredoxin <=> 20alpha-Hydroxycholesterol + H2O + 2 Oxidized adrenal ferredoxin (R01454, EC 1.14.15.6). Catalysed by cholesterol monooxygenase (side-chain-cleaving): CYP11A1 (102978389).
(2) 20alpha-Hydroxycholesterol <=> 20alpha,22beta-Dihydroxycholesterol. 20alpha-Hydroxycholesterol + Oxygen + 2 Reduced adrenal ferredoxin + 2 H+ <=> 20alpha,22beta-Dihydroxycholesterol + H2O + 2 Oxidized adrenal ferredoxin (R04854, EC 1.14.15.6). Catalysed by cholesterol monooxygenase (side-chain-cleaving): CYP11A1.
(3) From the substrate of step 1: Cholesterol <=> 22(R)-Hydroxycholesterol. Cholesterol + Oxygen + 2 Reduced adrenal ferredoxin + 2 H+ <=> 22(R)-Hydroxycholesterol + H2O + 2 Oxidized adrenal ferredoxin (R02723, EC 1.14.15.6). Catalysed by cholesterol monooxygenase (side-chain-cleaving): CYP11A1.
(4) 22(R)-Hydroxycholesterol <=> 20alpha,22beta-Dihydroxycholesterol. 22(R)-Hydroxycholesterol + Oxygen + 2 Reduced adrenal ferredoxin + 2 H+ <=> 20alpha,22beta-Dihydroxycholesterol + H2O + 2 Oxidized adrenal ferredoxin (R04855, EC 1.14.15.6). Catalysed by cholesterol monooxygenase (side-chain-cleaving): CYP11A1.
(5) 20alpha,22beta-Dihydroxycholesterol <=> Pregnenolone. 20alpha,22beta-Dihydroxycholesterol + Oxygen + 2 Reduced adrenal ferredoxin + 2 H+ <=> 4-Methylpentanal + Pregnenolone + 2 H2O + 2 Oxidized adrenal ferredoxin (R03933, EC 1.14.15.6). Catalysed by cholesterol monooxygenase (side-chain-cleaving): CYP11A1.
(6) Pregnenolone <=> Progesterone. Pregnenolone + NAD+ <=> Progesterone + NADH + H+ (R02216, EC 1.1.1.145, 5.3.3.1). Catalysed by 3beta-hydroxy-Delta5-steroid dehydrogenase / steroid Delta-isomerase: 102987751.

Reaction sequence 28
(1) Pregnenolone <=> 17alpha-Hydroxypregnenolone. Reaction R03783 (CYP17A1), as in step 1 of reaction sequence 22.
(2) 17alpha-Hydroxypregnenolone <=> Dehydroepiandrosterone. 17alpha-Hydroxypregnenolone + [Reduced NADPH---hemoprotein reductase] + Oxygen <=> Dehydroepiandrosterone + Acetate + [Oxidized NADPH---hemoprotein reductase] + H2O (R08517, EC 1.14.14.32). Catalysed by steroid 17alpha-monooxygenase / 17alpha-hydroxyprogesterone deacetylase: CYP17A1.
(3) Dehydroepiandrosterone <=> Androstenedione. Dehydroepiandrosterone + NAD+ <=> Androstenedione + NADH + H+ (R01837, EC 1.1.1.145, 5.3.3.1). Catalysed by 3beta-hydroxy-Delta5-steroid dehydrogenase / steroid Delta-isomerase: 102987751.
(4) Androstenedione <=> 19-Hydroxyandrost-4-ene-3,17-dione. Androstenedione + [Reduced NADPH---hemoprotein reductase] + Oxygen <=> 19-Hydroxyandrost-4-ene-3,17-dione + [Oxidized NADPH---hemoprotein reductase] + H2O (R01840, EC 1.14.14.14). Catalysed by aromatase: 102982383, 102982657, 102995165.
(5) 19-Hydroxyandrost-4-ene-3,17-dione <=> 19-Oxoandrost-4-ene-3,17-dione. 19-Hydroxyandrost-4-ene-3,17-dione + [Reduced NADPH---hemoprotein reductase] + Oxygen <=> 19-Oxoandrost-4-ene-3,17-dione + [Oxidized NADPH---hemoprotein reductase] + 2 H2O (R04759, EC 1.14.14.14). Catalysed by aromatase: 102982383, 102982657, 102995165.
(6) 19-Oxoandrost-4-ene-3,17-dione <=> Estrone. 19-Oxoandrost-4-ene-3,17-dione + Oxygen + [Reduced NADPH---hemoprotein reductase] <=> Estrone + Formate + [Oxidized NADPH---hemoprotein reductase] + H2O (R02351, EC 1.14.14.14). Catalysed by aromatase: 102982383, 102982657, 102995165.

Reaction sequence 29
(1) Uracil <=> 5,6-Dihydrouracil. 5,6-Dihydrouracil + NADP+ <=> Uracil + NADPH + H+ (R00978, EC 1.3.1.2). Catalysed by dihydropyrimidine dehydrogenase (NADP+): DPYD (102986090).
(2) 5,6-Dihydrouracil <=> 3-Ureidopropionate. 5,6-Dihydrouracil + H2O <=> 3-Ureidopropionate (R02269, EC 3.5.2.2). Catalysed by dihydropyrimidinase: DPYS (102975699).
(3) 3-Ureidopropionate <=> beta-Alanine. 3-Ureidopropionate + H2O <=> beta-Alanine + CO2 + Ammonia (R00905, EC 3.5.1.6). Catalysed by beta-ureidopropionase: UPB1 (102995536).
(4) New starting compound: Thymine <=> (R)-5,6-Dihydrothymine. (R)-5,6-Dihydrothymine + NADP+ <=> Thymine + NADPH + H+ (R01415, EC 1.3.1.2). Catalysed by dihydropyrimidine dehydrogenase (NADP+): DPYD.
(5) (R)-5,6-Dihydrothymine <=> (R)-3-Ureidoisobutyrate. (R)-5,6-Dihydrothymine + H2O <=> (R)-3-Ureidoisobutyrate (R03055, EC 3.5.2.2). Catalysed by dihydropyrimidinase: DPYS.
(6) (R)-3-Ureidoisobutyrate <=> (R)-3-Amino-2-methylpropanoate. (R)-3-Ureidoisobutyrate + H2O <=> (R)-3-Amino-2-methylpropanoate + CO2 + Ammonia (R04666, EC 3.5.1.6). Catalysed by beta-ureidopropionase: UPB1.

Reaction sequence 30
(1) [Protein]-L-serine + UDP-N-acetyl-D-galactosamine <=> Tn antigen. UDP-N-acetyl-D-galactosamine + [Protein]-L-serine <=> UDP + Tn antigen (R05907, EC 2.4.1.41). Catalysed by polypeptide N-acetylgalactosaminyltransferase: GALNT13 (102973283), GALNT6 (102974631), GALNT8 (102978632), GALNT12 (102979731), GALNTL5 (102980535), GALNT14 (102981107), GALNT1 (102983102), GALNT10 (102983655), GALNT15 (102985384), GALNT2 (102985413), GALNT18 (102985655), GALNT3 (102987103), GALNT9 (102989078), GALNT7 (102990409), GALNTL6 (102990672), GALNT5 (102990786), GALNT17 (102990889), GALNT4 (102991336), GALNT11 (102992059), GALNT16 (102993993).
(2) Tn antigen <=> Thomsen-Friedenreich antigen. UDP-D-galactose + Tn antigen <=> UDP + Thomsen-Friedenreich antigen (R05908, EC 2.4.1.122). Catalysed by glycoprotein-N-acetylgalactosamine 3-beta-galactosyltransferase: C1GALT1 (102983236); C1GALT1-specific chaperone 1: C1GALT1C1 (102975797).
(3) Thomsen-Friedenreich antigen <=> (Gal)1 (GalNAc)1 (GlcNAc)1 (Ser/Thr)1. UDP-N-acetyl-D-glucosamine + Thomsen-Friedenreich antigen <=> UDP + G00025 (R05912, EC 2.4.1.102). Catalysed by beta-1,3-galactosyl-O-glycosyl-glycoprotein beta-1,6-N-acetylglucosaminyltransferase: GCNT1 (102994842); N-acetylglucosaminyltransferase 3, mucin type: GCNT3 (102974490); beta-1,6-N-acetylglucosaminyltransferase 4: GCNT4 (102988240).
(4) From the product of step 1: Tn antigen <=> (GalNAc)1 (GlcNAc)1 (Ser/Thr)1. UDP-N-acetyl-D-glucosamine + Tn antigen <=> UDP + G00028 (R05909, EC 2.4.1.147). Catalysed by acetylgalactosaminyl-O-glycosyl-glycoprotein beta-1,3-N-acetylglucosaminyltransferase: B3GNT6 (102977665).
(5) (GalNAc)1 (GlcNAc)1 (Ser/Thr)1 <=> (GalNAc)1 (GlcNAc)2 (Ser/Thr)1. UDP-N-acetyl-D-glucosamine + G00028 <=> UDP + G00029 (R05915, EC 2.4.1.148). Catalysed by N-acetylglucosaminyltransferase 3, mucin type: GCNT3.
(6) From the product of step 1: Tn antigen <=> (GalNAc)1 (GlcNAc)1 (Ser/Thr)1. UDP-N-acetyl-D-glucosamine + Tn antigen <=> UDP + G00031 (R05910, EC 2.4.1.102). Catalysed by beta-1,3-galactosyl-O-glycosyl-glycoprotein beta-1,6-N-acetylglucosaminyltransferase: GCNT1.

Reaction sequence 31
(1) L-Tyrosine <=> 3-(4-Hydroxyphenyl)pyruvate. L-Tyrosine + 2-Oxoglutarate <=> 3-(4-Hydroxyphenyl)pyruvate + L-Glutamate (R00734, EC 2.6.1.1, 2.6.1.5). Catalysed by tyrosine aminotransferase: TAT; aspartate aminotransferase, cytoplasmic: GOT1 (102989668); aspartate aminotransferase, mitochondrial: GOT2 (102991113). Alternatively: L-Tyrosine + H2O + Oxygen <=> 3-(4-Hydroxyphenyl)pyruvate + Ammonia + Hydrogen peroxide (R00729, EC 1.4.3.2). Catalysed by L-amino-acid oxidase: IL4I1 (102976825), 102988769.
(2) 3-(4-Hydroxyphenyl)pyruvate <=> Homogentisate. 3-(4-Hydroxyphenyl)pyruvate + Oxygen <=> Homogentisate + CO2 (R02521, EC 1.13.11.27). Catalysed by 4-hydroxyphenylpyruvate dioxygenase: HPD (102973636).
(3) Homogentisate <=> 4-Maleylacetoacetate. Homogentisate + Oxygen <=> 4-Maleylacetoacetate (R02519, EC 1.13.11.5). Catalysed by homogentisate 1,2-dioxygenase: HGD (102980621).
(4) 4-Maleylacetoacetate <=> 4-Fumarylacetoacetate (R03181, EC 5.2.1.2). Catalysed by maleylacetoacetate isomerase: GSTZ1 (102981374).

This pathway is Metabolic pathways - Physeter macrocephalus (sperm whale).
KEGG pathway pcad01100
